Degradation of aromatic compounds - Mesorhizobium loti NZP2037
KEGG pathway mln01220
Organism: Mesorhizobium loti NZP2037 (Prokaryotes > Bacteria > Alphaproteobacteria > Mesorhizobium)
Derived from the reference map by orthology, which does not show that the pathway is active here.
Class: Pathway map

Microorganisms are known to be capable of degrading diverse chemical substances including man-made chemicals in the environment that are mostly aromatic compounds. This diagram illustrates combination patterns of reaction modules for biodegradation of aromatic compounds, consisting of three main types of ring dihydroxylation modules, followed by meta- or ortho-cleavage modules, together with an optional preprocessing module for converting methyl group to carboxyl group on the aromatic ring.

Reactions:
Catechol => 2-Hydroxymuconate semialdehyde. Catechol + Oxygen <=> 2-Hydroxymuconate semialdehyde (R00816, EC 1.13.11.2). Catalysed by catechol 2,3-dioxygenase: A9174_24495.
2-Hydroxymuconate <=> gamma-Oxalocrotonate (R03966, EC 5.3.2.6). Catalysed by 4-oxalocrotonate tautomerase: A9174_04960, A9174_16805, A9174_27150.
4-Methylcatechol => 2-Hydroxy-5-methyl-cis,cis-muconic semialdehyde. 4-Methylcatechol + Oxygen <=> 2-Hydroxy-5-methyl-cis,cis-muconic semialdehyde (R05295, EC 1.13.11.2). Catalysed by catechol 2,3-dioxygenase: A9174_24495.
2-Hydroxy-5-methyl-cis,cis-muconate <=> 2-Oxo-5-methyl-cis-muconate (R05389, EC 5.3.2.6). Catalysed by 4-oxalocrotonate tautomerase: A9174_04960, A9174_16805, A9174_27150.
trans-Cinnamate => cis-3-(3-Carboxyethenyl)-3,5-cyclohexadiene-1,2-diol. trans-Cinnamate + Oxygen + NADH + H+ <=> cis-3-(3-Carboxyethenyl)-3,5-cyclohexadiene-1,2-diol + NAD+ (R06783, EC 1.14.12.19). Catalysed by 3-phenylpropionate/trans-cinnamate dioxygenase ferredoxin reductase component: A9174_00210, A9174_02345; 3-phenylpropionate/trans-cinnamate dioxygenase ferredoxin component: A9174_02350, A9174_17765, A9174_27885.
trans-3-Hydroxycinnamate => trans-2,3-Dihydroxycinnamate. trans-3-Hydroxycinnamate + Oxygen + NADH + H+ <=> trans-2,3-Dihydroxycinnamate + H2O + NAD+ (R06787, EC 1.14.13.127). Catalysed by 3-(3-hydroxy-phenyl)propionate hydroxylase: A9174_34080.
2-Oxo-2,3-dihydrofuran-5-acetate => 3-Oxoadipate. 2-Oxo-2,3-dihydrofuran-5-acetate + H2O <=> 3-Oxoadipate (R02991, EC 3.1.1.24). Catalysed by 3-oxoadipate enol-lactonase: A9174_12235, A9174_29615.
3,4-Dihydroxybenzoate => 3-Carboxy-cis,cis-muconate. 3,4-Dihydroxybenzoate + Oxygen <=> 3-Carboxy-cis,cis-muconate (R01631, EC 1.13.11.3). Catalysed by protocatechuate 3,4-dioxygenase, alpha subunit: A9174_29600; protocatechuate 3,4-dioxygenase, beta subunit: A9174_29605.
3-Carboxy-cis,cis-muconate => 2-Carboxy-2,5-dihydro-5-oxofuran-2-acetate. 2-Carboxy-2,5-dihydro-5-oxofuran-2-acetate <=> 3-Carboxy-cis,cis-muconate (R03307, EC 5.5.1.2). Catalysed by 3-carboxy-cis,cis-muconate cycloisomerase: A9174_29595.
2-Carboxy-2,5-dihydro-5-oxofuran-2-acetate => 2-Oxo-2,3-dihydrofuran-5-acetate. 2-Carboxy-2,5-dihydro-5-oxofuran-2-acetate <=> 2-Oxo-2,3-dihydrofuran-5-acetate + CO2 (R03470, EC 4.1.1.44). Catalysed by 4-carboxymuconolactone decarboxylase: A9174_15935, A9174_29610.
4-Hydroxybenzoate => 3,4-Dihydroxybenzoate. 4-Hydroxybenzoate + Oxygen + NADPH + H+ <=> 3,4-Dihydroxybenzoate + NADP+ + H2O (R01298, EC 1.14.13.2). Catalysed by p-hydroxybenzoate 3-monooxygenase: A9174_29590.
2,3-Dihydroxytoluene => 2-Hydroxy-6-keto-2,4-heptadienoate. 2,3-Dihydroxytoluene + Oxygen <=> 2-Hydroxy-6-keto-2,4-heptadienoate (R04089, EC 1.13.11.2). Catalysed by catechol 2,3-dioxygenase: A9174_24495.
Phenol => 4-Hydroxybenzoate. 4-Hydroxybenzoate <=> Phenol + CO2 (R01238, EC 4.1.1.61). Catalysed by flavin prenyltransferase: A9174_34425.
epsilon-Caprolactone => 6-Hydroxyhexanoic acid. epsilon-Caprolactone + H2O <=> 6-Hydroxyhexanoic acid (R03751, EC 3.1.1.17, 3.1.1.83). Catalysed by gluconolactonase: A9174_04955, A9174_30485; epsilon-lactone hydrolase: A9174_17235.
3-Vinylcatechol => 2-Hydroxy-6-oxoocta-2,4,7-trienoate. 3-Vinylcatechol + Oxygen <=> 2-Hydroxy-6-oxoocta-2,4,7-trienoate (R05404, EC 1.13.11.2). Catalysed by catechol 2,3-dioxygenase: A9174_24495.
2,4-Dichlorophenol => 3,5-Dichlorocatechol. 2,4-Dichlorophenol + Oxygen + NADPH + H+ <=> 3,5-Dichlorocatechol + NADP+ + H2O (R03997, EC 1.14.13.20). Catalysed by 2,4-dichlorophenol 6-monooxygenase: A9174_15455.
2-Chloromaleylacetate => 2-Maleylacetate. 2-Chloromaleylacetate + NADH <=> 2-Maleylacetate + NAD+ + Cl- (R05355, EC 1.3.1.32). Catalysed by maleylacetate reductase: A9174_15425.
4-Chlorophenol => 4-Chlorocatechol. 4-Chlorophenol + Oxygen + NADPH + H+ <=> 4-Chlorocatechol + NADP+ + H2O (R05441, EC 1.14.13.20). Catalysed by 2,4-dichlorophenol 6-monooxygenase: A9174_15455.
(4R,7R)-4-Isopropenyl-7-methyl-2-oxo-oxepanone => (3R)-6-Hydroxy-3-isopropenyl-heptanoate. (4R,7R)-4-Isopropenyl-7-methyl-2-oxo-oxepanone + H2O <=> (3R)-6-Hydroxy-3-isopropenyl-heptanoate (R06390, EC 3.1.1.83). Catalysed by epsilon-lactone hydrolase: A9174_17235.
3-(3-Hydroxyphenyl)propanoic acid => 3-(2,3-Dihydroxyphenyl)propanoate. 3-(3-Hydroxyphenyl)propanoic acid + Oxygen + NADH + H+ <=> 3-(2,3-Dihydroxyphenyl)propanoate + H2O + NAD+ (R06786, EC 1.14.13.127). Catalysed by 3-(3-hydroxy-phenyl)propionate hydroxylase: A9174_34080.
Phenylpropanoate => cis-3-(Carboxy-ethyl)-3,5-cyclo-hexadiene-1,2-diol. Phenylpropanoate + Oxygen + NADH + H+ <=> cis-3-(Carboxy-ethyl)-3,5-cyclo-hexadiene-1,2-diol + NAD+ (R06782, EC 1.14.12.19). Catalysed by 3-phenylpropionate/trans-cinnamate dioxygenase ferredoxin reductase component: A9174_00210, A9174_02345; 3-phenylpropionate/trans-cinnamate dioxygenase ferredoxin component: A9174_02350, A9174_17765, A9174_27885.
1-Hydroxymethylnaphthalene => 1-Naphthaldehyde. 1-Hydroxymethylnaphthalene + NAD+ <=> 1-Naphthaldehyde + NADH + H+ (R06917, EC 1.1.1.1). Catalysed by alcohol dehydrogenase: A9174_20590; S-(hydroxymethyl)glutathione dehydrogenase / alcohol dehydrogenase: A9174_21490, A9174_34760; alcohol dehydrogenase, propanol-preferring: A9174_15135, A9174_20590.
(2-Naphthyl)methanol => 2-Naphthaldehyde. (2-Naphthyl)methanol + NAD+ <=> 2-Naphthaldehyde + NADH + H+ (R06927, EC 1.1.1.1). Catalysed by alcohol dehydrogenase: A9174_20590; S-(hydroxymethyl)glutathione dehydrogenase / alcohol dehydrogenase: A9174_21490, A9174_34760; alcohol dehydrogenase, propanol-preferring: A9174_15135, A9174_20590.
2-Bromomaleylacetate => 2-Maleylacetate. 2-Bromomaleylacetate + NADH + H+ <=> 2-Maleylacetate + NAD+ + Bromide (R07781, EC 1.3.1.32). Catalysed by maleylacetate reductase: A9174_15425.
